Gut microbiome atlas model msp_0172: genome-scale metabolic model of Ruthenibacterium lactatiformans (metagenomic species pangenome msp_0172)
An automatically built model of a metagenomic species pangenome from the Human Gut Microbiome Atlas. It has no gene rules.

The model has 1654 reactions, 1610 metabolites and 0 genes. Metabolites by compartment: cytosol 1462, boundary 147, extracellularC 1.
The model file names no subsystems; reactions are grouped by the subsystem or pathway that their identifiers have in BiGG, VMH, KEGG or MetaCyc, so a group may be only a fragment of its pathway.

Subsystems (reactions, genes):
- Reactions with no subsystem: 492, 0
- Transport: 158, 0
- Exchange and demand reactions: 138, 0
- Purine metabolism: 62, 0
- Pyrimidine metabolism: 44, 0
- Fatty acid biosynthesis: 43, 0
- Porphyrin and chlorophyll metabolism: 40, 0
- Cysteine and methionine metabolism: 27, 0
- Pentose and glucuronate interconversions: 23, 0
- Arginine and proline metabolism: 22, 0
- Glycolysis / Gluconeogenesis: 22, 0
- Galactose metabolism: 19, 0
- Amino sugar and nucleotide sugar metabolism: 18, 0
- Terpenoid backbone biosynthesis: 18, 0
- Aminoacyl-tRNA biosynthesis: 18, 0
- Starch and sucrose metabolism: 16, 0
- Glycine, serine and threonine metabolism: 16, 0
- Pentose phosphate pathway: 16, 0
- Phenylalanine, tyrosine and tryptophan biosynthesis: 15, 0
- One carbon pool by folate: 15, 0
- Alanine, aspartate and glutamate metabolism: 14, 0
- Glycerophospholipid metabolism: 14, 0
- Fructose and mannose metabolism: 14, 0
- Peptidoglycan biosynthesis: 14, 0
- Lysine biosynthesis: 13, 0
- Glycerolipid metabolism: 13, 0
- Pantothenate and CoA biosynthesis: 12, 0
- Glyoxylate and dicarboxylate metabolism: 12, 0
- Nicotinate and nicotinamide metabolism: 12, 0
- Valine, leucine and isoleucine biosynthesis: 12, 0
- Drug metabolism - other enzymes: 11, 0
- Citrate cycle (TCA cycle): 9, 0
- Thiamine metabolism: 9, 0
- Valine, leucine and isoleucine degradation: 9, 0
- Propanoate metabolism: 9, 0
- Histidine metabolism: 9, 0
- Butanoate metabolism: 9, 0
- Fatty Acid Degradation: 9, 0
- Chloroalkane and chloroalkene degradation: 9, 0
- Pyruvate metabolism: 8, 0
- Phenylalanine metabolism: 8, 0
- Benzoate degradation: 8, 0
- Nitrogen metabolism: 7, 0
- Vitamin B6 metabolism: 7, 0
- Glutathione metabolism: 7, 0
- Streptomycin biosynthesis: 7, 0
- Ubiquinone and other terpenoid-quinone biosynthesis: 7, 0
- Methane metabolism: 6, 0
- Folate biosynthesis: 6, 0
- Tryptophan metabolism: 6, 0
- Tyrosine metabolism: 6, 0
- Lipopolysaccharide biosynthesis: 6, 0
- Chlorocyclohexane and chlorobenzene degradation: 6, 0
- Sphingolipid metabolism: 5, 0
- Selenocompound metabolism: 5, 0
- Riboflavin metabolism: 4, 0
- Ascorbate and aldarate metabolism: 4, 0
- Primary bile acid biosynthesis: 4, 0
- Taurine and hypotaurine metabolism: 3, 0
- D-Glutamine and D-glutamate metabolism: 3, 0
- Sulfur metabolism: 3, 0
- Biotin metabolism: 3, 0
- Inositol phosphate metabolism: 3, 0
- Aminobenzoate degradation: 3, 0
- Nitrotoluene degradation: 3, 0
- phytyl diphosphate biosynthesis: 3, 0
- D-Alanine metabolism: 2, 0
- beta-Alanine metabolism: 2, 0
- Carbon fixation in photosynthetic organisms: 2, 0
- L-idonate degradation: 2, 0
- Cyanoamino acid metabolism: 2, 0
- Lysine degradation: 2, 0
- enterobacterial common antigen biosynthesis: 2, 0
- Butirosin and neomycin biosynthesis: 2, 0
- Naphthalene degradation: 2, 0
- Arachidonic acid metabolism: 2, 0
- adenosylcobalamin biosynthesis II (aerobic): 2, 0
- (aminomethyl)phosphonate degradation: 1, 0
- pyruvate fermentation to acetate and lactate I: 1, 0
- glucose and glucose-1-phosphate degradation: 1, 0
- S-methyl-5-thio-alpha-D-ribose 1-phosphate degradation II: 1, 0
- sorbitol biosynthesis II: 1, 0
- choline-O-sulfate degradation: 1, 0
- Synthesis and degradation of ketone bodies: 1, 0
- D-arabinose degradation II: 1, 0
- 4-hydroxyphenylacetate degradation: 1, 0
- sedoheptulose bisphosphate bypass: 1, 0
- L-lysine biosynthesis I: 1, 0
- L-carnitine degradation II: 1, 0
- C5-Branched dibasic acid metabolism: 1, 0
- glycocholate metabolism (bacteria): 1, 0
- methylglyoxal degradation VI: 1, 0
- superpathway of seleno-compound metabolism: 1, 0
- catechol degradation to beta-ketoadipate: 1, 0
- Steroid hormone biosynthesis: 1, 0
- D-Arginine and D-ornithine metabolism: 1, 0
- lactose degradation II: 1, 0
- Phenylpropanoid biosynthesis: 1, 0
- Caprolactam degradation: 1, 0
- Polycyclic aromatic hydrocarbon degradation: 1, 0
- Toluene degradation: 1, 0
- acetyl-CoA fermentation to butanoate II: 1, 0
- Limonene and pinene degradation: 1, 0
- Isoflavonoid biosynthesis: 1, 0
- Biosynthesis of ansamycins: 1, 0
- Bisphenol degradation: 1, 0
- Metabolism of xenobiotics by cytochrome P450: 1, 0
- superpathway of L-arginine and L-ornithine degradation: 1, 0
- long-chain fatty acid activation: 1, 0
- N-Glycan biosynthesis: 1, 0
- S-adenosyl-L-methionine cycle I: 1, 0
- Ether lipid metabolism: 1, 0
- Glycosphingolipid biosynthesis - ganglio series: 1, 0
- Penicillin and cephalosporin biosynthesis: 1, 0
- UREA CYCLE: 1, 0
- vancomycin resistance I: 1, 0
- Biosynthesis of unsaturated fatty acids: 1, 0
- Lipoic acid metabolism: 1, 0
- Fluorobenzoate degradation: 1, 0
- heptadecane biosynthesis: 1, 0
- 9-decynoate biosynthesis: 1, 0
- superpathway of fatty acid biosynthesis II (plant): 1, 0
- palmitate biosynthesis I (animals and fungi): 1, 0
- superpathway of branched chain amino acid biosynthesis: 1, 0
- spermine and spermidine degradation I: 1, 0
- superpathway of phospholipid biosynthesis I (bacteria): 1, 0
- fructoselysine and psicoselysine degradation: 1, 0
- Flavone and flavonol biosynthesis: 1, 0
- 1,5-anhydrofructose degradation: 1, 0
- Phosphonate and phosphinate metabolism: 1, 0
- ketogluconate metabolism: 1, 0
- ATP biosynthesis: 1, 0
- L-leucine degradation I: 1, 0

Biomass reaction Biomass_Bacteria: 54.613 H2O + 59.98 ATP + 0.001787 NAD + 4.5e-05 NADH + 0.000335 NADPH + 0.000112 NADP + 0.000168 CoA + 0.01128 NH3 + 0.000223 FAD + 0.000223 Pyridoxal phosphate + 0.000223 S-Adenosyl-L-methionine + 0.000279 Acetyl-CoA + 0.2557 L-Glutamate + 0.000223 Heme + 0.003008 Mn2+ + 0.5953 Glycine + 0.003008 Zn2+ + 0.4991 L-Alanine + 0.2091 GTP + 0.3334 L-Lysine + 0.2342 L-Aspartate + 0.000223 GSH + 0.00376 Sulfate + 0.2874 L-Arginine + 0.1298 CTP + 0.2557 L-Glutamine + 0.2097 L-Serine + 0.000223 TPP + 0.003008 Cu2+ + 0.1493 L-Methionine + 0.1401 UTP + 0.004512 Ca2+ + 0.05523 L-Tryptophan + 0.18 L-Phenylalanine + 0.134 L-Tyrosine + 3.1e-05 Malonyl-CoA + 9.8e-05 Succinyl-CoA + 0.08899 L-Cysteine + 0.000223 Tetrahydrofolate + 0.004512 Cl- + 0.4378 L-Leucine + 0.02481 dATP + 0.03327 Putrescine + 0.0921 L-Histidine + 0.000223 5-10-Methylenetetrahydrofolate + 0.2148 L-Proline + 0.2342 L-Asparagine + 0.003008 Co2+ + 0.4119 L-Valine + 0.2465 L-Threonine + 0.000223 10-Formyltetrahydrofolate + 0.000223 Chorismate + 0.000223 Riboflavin + 0.02561 dGTP + 0.007519 Mg + 0.006744 Spermidine + 0.2823 L-Isoleucine + 0.000223 5-Methyltetrahydrofolate + 0.02561 dCTP + 0.02481 TTP + 0.000223 Siroheme + 5.5e-05 Bactoprenyl diphosphate + 0.006767 Fe2+ + 0.006767 fe3 + 0.001345 two linked disacharide tripeptide murein units (uncrosslinked, middle of chain) + 0.000605 two disacharide linked murein units, tripeptide crosslinked tetrapeptide (A2pm->D-ala) (middle of chain) + 0.005381 two linked disacharide tetrapeptide murein units (uncrosslinked, middle of chain) + 0.005448 two disacharide linked murein units, tetrapeptide corsslinked tetrapeptide (A2pm->D-ala) (middle of chain) + 0.000673 three disacharide linked murein units (tetrapeptide crosslinked tetrapeptide (A2pm->D-ala) & tetrapeptide corsslinked tetrapeptide (A2pm->D-ala)) (middle of chain) => 59.81 ADP + 58.8062 Phosphate + 0.7498 PPi + 59.81 H+ + Biomass